Pathway: D-Amino acid metabolism - Clostridium sp. BNL1100
KEGG pathway clb00470
Organism: Clostridium sp. BNL1100 (Prokaryotes > Bacteria > Clostridia > Clostridium)
Genes are placed on KEGG's reference pathway by orthology. The organism may not use every step.
Class: Metabolism > Metabolism of other amino acids

Reactions
  L-Alanine <=> D-Alanine (R00401, EC 5.1.1.1). Catalysed by alanine racemase: Clo1100_3695.
  D-Alanine => D-Alanyl-D-alanine. ATP + 2 D-Alanine <=> ADP + Orthophosphate + D-Alanyl-D-alanine (R01150, EC 6.3.2.4). Catalysed by D-alanine-D-alanine ligase: Clo1100_0309.
  D-Glutamate => UDP-N-acetylmuramoyl-L-alanyl-D-glutamate. ATP + UDP-N-acetylmuramoyl-L-alanine + D-Glutamate <=> ADP + Orthophosphate + UDP-N-acetylmuramoyl-L-alanyl-D-glutamate (R02783, EC 6.3.2.9). Catalysed by UDP-N-acetylmuramoylalanine--D-glutamate ligase: Clo1100_2046.
  L-Glutamate <=> D-Glutamate (R00260, EC 5.1.1.3). Catalysed by glutamate racemase: Clo1100_3999.
  LL-2,6-Diaminoheptanedioate <=> meso-2,6-Diaminoheptanedioate (R02735, EC 5.1.1.7). Catalysed by diaminopimelate epimerase: Clo1100_0828.
  meso-2,6-Diaminoheptanedioate => L-Lysine. meso-2,6-Diaminoheptanedioate <=> L-Lysine + CO2 (R00451, EC 4.1.1.20). Catalysed by diaminopimelate decarboxylase: Clo1100_0670, Clo1100_0697.
